incomplete reductive TCA cycle in an organism or community that the file does not name
Subsystem of BL7 (wtscott31/megasphaera-mjr8396c-gem), a genome-scale metabolic model of an organism or community that the file does not name. It holds 5 reactions and 6 genes.

1. Succinate:CoA ligase (ADP-forming), EC 6.2.1.5
   ATP + CoA + Succinate <=> Phosphate + ADP + Succinyl-CoA  (cytosol)

2. (S)-malate hydro-lyase (fumarate-forming), EC 4.2.1.2
   L-Malate <=> H2O + Fumarate  (cytosol)
   Genes: APHX01000005_1_27 or APHX01000051_1_9 or APHX01000053_1_11

3. Itaconate:CoA ligase (ADP-forming), EC 6.2.1.5
   H+ + ATP + CoA + Itaconate <=> Phosphate + ADP + Itaconyl-CoA  (cytosol)

4. pyruvate ferredoxin oxidoreductase, EC 1.2.7.1
   H+ + CO2 + Acetyl-CoA + 2 Reducedferredoxin <=> Pyruvate + CoA + 2 Oxidizedferredoxin  (cytosol)
   Genes: APHX01000022_1_8 or APHX01000047_1_5

5. Pyruvate:carbon-dioxide ligase (ADP-forming), EC 6.4.1.1
   Pyruvate + ATP + H2CO3 => Phosphate + H+ + ADP + Oxaloacetate  (cytosol)
   Genes: APHX01000042_1_20

Genes: APHX01000042_1_20, APHX01000005_1_27, APHX01000051_1_9, APHX01000053_1_11, APHX01000022_1_8, APHX01000047_1_5